Pathway: Lysine degradation - Blattabacterium sp. DPU
KEGG pathway blad00310
Organism: Blattabacterium sp. DPU (Prokaryotes > Bacteria > Bacteroidota > Blattabacterium)
Genes are placed on KEGG's reference pathway by orthology. The organism may not use every step.
Class: Metabolism > Amino acid metabolism

[Reactions]
* 5-Oxopentanoate <=> Glutarate. 5-Oxopentanoate + NAD+ + H2O <=> Glutarate + NADH + H+ (R02401, EC 1.2.1.20). Catalysed by succinate-semialdehyde dehydrogenase / glutarate-semialdehyde dehydrogenase: G9C01_00885.
* [Dihydrolipoyllysine-residue succinyltransferase] S-glutaryldihydrolipoyllysine => Glutaryl-CoA. Glutaryl-CoA + Enzyme N6-(dihydrolipoyl)lysine <=> CoA + [Dihydrolipoyllysine-residue succinyltransferase] S-glutaryldihydrolipoyllysine (R02571, EC 2.3.1.61). Catalysed by 2-oxoglutarate dehydrogenase E2 component (dihydrolipoamide succinyltransferase): odhB (G9C01_00160), G9C01_00360.
* Enzyme N6-(dihydrolipoyl)lysine => Enzyme N6-(lipoyl)lysine. Enzyme N6-(dihydrolipoyl)lysine + NAD+ <=> Enzyme N6-(lipoyl)lysine + NADH + H+ (R07618, EC 1.8.1.4). Catalysed by dihydrolipoyl dehydrogenase: lpdA (G9C01_01040), lpdA (G9C01_01375).
